One subsystem of Path2Models BMID000000141941, a genome-scale metabolic model of Vibrio anguillarum (strain ATCC 68554 / 775): 3 reactions and 3 genes.
The model assigns no subsystems; reactions are grouped by the KEGG pathway of their KEGG reaction, so a group may be only a fragment of its pathway. Arrows are two-way because the pipeline did not curate directions.

1. 4-Maleylacetoacetate cis-trans-isomerase, EC 5.2.1.2
   4-maleylacetoacetate <-> 4-fumarylacetoacetate(2-)  (intracellular)
   Genes: VAA_01794

2. 4-fumarylacetoacetate fumarylhydrolase, EC 3.7.1.2
   H2O + 4-fumarylacetoacetate(2-) <-> H(+) + acetoacetate + fumarate(2-)  (intracellular)
   Genes: VAA_01793

3. Homogentisate:oxygen 1,2-oxidoreductase (decyclizing), EC 1.13.11.5
   H(+) + 4-maleylacetoacetate <-> homogentisate + dioxygen  (intracellular)
   Genes: VAA_01792

Genes: VAA_01794, VAA_01792, VAA_01793

Subsystem: Styrene degradation